One subsystem of modelColonErrors (franciscozorrilla/Chalmers-iGEM2018), a genome-scale metabolic model of an organism or community that the file does not name: 9 reactions.

1. HMR_3164, EC 4.2.1.17
   crotonyl-CoA + H2O → (S)-3-hydroxybutyryl-CoA  (mitochondria)

2. HMR_3166, EC 1.1.1.35, 1.1.1.211
   (S)-3-hydroxybutyryl-CoA + NAD+ → acetoacetyl-CoA + H+ + NADH  (mitochondria)

3. HMR_3885, EC 2.3.1.9
   acetoacetyl-CoA + CoA ⇌ 2 acetyl-CoA  (mitochondria)

4. HMR_4250
   2-amino-3-carboxymuconate semialdehyde → H2O + quinolinate  (cytosol)

5. HMR_8091, EC 4.1.1.28
   3-hydroxy-L-kynurenine → 3-hydroxykynurenamine + CO2  (cytosol)

6. HMR_8092, EC 1.4.3.4
   3-hydroxykynurenamine + O2 → 4,8-dihydroxyquinoline + H2O2 + NH3  (cytosol)

7. HMR_8563, EC 1.2.1.4, 1.2.1.5
   H2O + indole-3-acetaldehyde + NAD+ → H+ + indoleacetate + NADH  (mitochondria)

8. HMR_8564, EC 2.6.1.7
   AKG + kynurenine → 4-(2-aminophenyl)-2,4-dioxobutanoate + glutamate  (cytosol)

9. HMR_8566, EC 1.14.14.1
   H+ + melatonin + NADPH + O2 → 6-hydroxymelatonin + H2O + NADP+  (cytosol)

Subsystem: Tryptophan metabolism